Pathway: One carbon pool by folate - Lacticaseibacillus paracasei subsp. paracasei
KEGG pathway lpap00670
Organism: Lacticaseibacillus paracasei subsp. paracasei (Prokaryotes > Bacteria > Bacilli > Lacticaseibacillus)
The steps and any description are KEGG's general ones. This genome's genes are matched to them by orthology.
Class: Metabolism > Metabolism of cofactors and vitamins

## C1-unit interconversion, prokaryotes (module M00140, complete in this genome)
Step 1: Tetrahydrofolate <=> 5,10-Methylenetetrahydrofolate. 5,10-Methylenetetrahydrofolate + Glycine + H2O <=> Tetrahydrofolate + L-Serine (R00945, EC 2.1.2.1). Catalysed by glycine hydroxymethyltransferase: LBPC_1082.
Step 2: 5,10-Methylenetetrahydrofolate <=> 5,10-Methenyltetrahydrofolate. 5,10-Methylenetetrahydrofolate + NADP+ <=> 5,10-Methenyltetrahydrofolate + NADPH (R01220, EC 1.5.1.5). Catalysed by methylenetetrahydrofolate dehydrogenase (NADP+) / methenyltetrahydrofolate cyclohydrolase: LBPC_1562.
Step 3: 5,10-Methenyltetrahydrofolate <=> 10-Formyltetrahydrofolate. 5,10-Methenyltetrahydrofolate + H2O <=> 10-Formyltetrahydrofolate + H+ (R01655, EC 3.5.4.9). Catalysed by methylenetetrahydrofolate dehydrogenase (NADP+) / methenyltetrahydrofolate cyclohydrolase: LBPC_1562.
Step 4: 10-Formyltetrahydrofolate <=> Tetrahydrofolate. Tetrahydrofolate + Formate + ATP <=> ADP + Orthophosphate + 10-Formyltetrahydrofolate (R00943, EC 6.3.4.3). Catalysed by formate--tetrahydrofolate ligase: LBPC_1383.

## Further reactions
* 5,10-Methylenetetrahydrofolate <=> Dihydrofolate. dUMP + 5,10-Methylenetetrahydrofolate <=> Dihydrofolate + dTMP (R02101, EC 2.1.1.45). Catalysed by thymidylate synthase: LBPC_1309.
* Dihydrofolate <=> Tetrahydrofolate. Tetrahydrofolate + NAD+ <=> Dihydrofolate + NADH + H+ (R00936, EC 1.5.1.3). Catalysed by dihydrofolate reductase: LBPC_1310.
* Dihydrofolate <=> Tetrahydrofolate. Tetrahydrofolate + NADP+ <=> Dihydrofolate + NADPH + H+ (R00939, EC 1.5.1.3). Catalysed by dihydrofolate reductase: LBPC_1310.
* 5,10-Methylenetetrahydrofolate => 5-Methyltetrahydrofolate. 5-Methyltetrahydrofolate + NAD+ <=> 5,10-Methylenetetrahydrofolate + NADH + H+ (R07168, EC 1.5.1.54). Catalysed by methylenetetrahydrofolate reductase (NADH): LBPC_0538.
* Folinic acid => 5,10-Methenyltetrahydrofolate. ATP + Folinic acid + H+ <=> ADP + Orthophosphate + 5,10-Methenyltetrahydrofolate (R02301, EC 6.3.3.2). Catalysed by 5-formyltetrahydrofolate cyclo-ligase: LBPC_0663.
* 5,10-Methenyltetrahydrofolate => Tetrahydrofolate. 5'-Phosphoribosylglycinamide + 5,10-Methenyltetrahydrofolate + H2O <=> 5'-Phosphoribosyl-N-formylglycinamide + Tetrahydrofolate (R04326, EC 2.1.2.2). Catalysed by phosphoribosylglycinamide formyltransferase 1: LBPC_1667.
* 10-Formyltetrahydrofolate => Tetrahydrofolate. L-Methionyl-tRNA + 10-Formyltetrahydrofolate <=> Tetrahydrofolate + N-Formylmethionyl-tRNA (R03940, EC 2.1.2.9). Catalysed by methionyl-tRNA formyltransferase: LBPC_1549.
* 10-Formyltetrahydrofolate <=> Tetrahydrofolate. 10-Formyltetrahydrofolate + 5'-Phosphoribosylglycinamide <=> Tetrahydrofolate + 5'-Phosphoribosyl-N-formylglycinamide (R04325, EC 2.1.2.2). Catalysed by phosphoribosylglycinamide formyltransferase 1: LBPC_1667.
* 10-Formyltetrahydrofolate <=> Tetrahydrofolate. 10-Formyltetrahydrofolate + 1-(5'-Phosphoribosyl)-5-amino-4-imidazolecarboxamide <=> Tetrahydrofolate + 1-(5'-Phosphoribosyl)-5-formamido-4-imidazolecarboxamide (R04560, EC 2.1.2.3). Catalysed by phosphoribosylaminoimidazolecarboxamide formyltransferase / IMP cyclohydrolase: LBPC_1666.
* Folate => Tetrahydrofolate. Tetrahydrofolate + 2 NAD+ <=> Folate + 2 NADH + 2 H+ (R00937, EC 1.5.1.3). Catalysed by dihydrofolate reductase: LBPC_1310.
* Folate => Tetrahydrofolate. Tetrahydrofolate + 2 NADP+ <=> Folate + 2 NADPH + 2 H+ (R00940, EC 1.5.1.3). Catalysed by dihydrofolate reductase: LBPC_1310.
* Folate <=> Dihydrofolate. Dihydrofolate + NAD+ <=> Folate + NADH + H+ (R02235, EC 1.5.1.3). Catalysed by dihydrofolate reductase: LBPC_1310.
* Folate <=> Dihydrofolate. Dihydrofolate + NADP+ <=> Folate + NADPH + H+ (R02236, EC 1.5.1.3). Catalysed by dihydrofolate reductase: LBPC_1310.

## Modules complete in this genome
* C1-unit interconversion, prokaryotes (M00140)
